# Cardiolipin Biosynthesis CL(18:2(9Z,12Z)/20:2(11Z,14Z)/18:1(9Z)/18:4(6Z,9Z,12Z,15Z)) (SMP0217981)

Organism: Homo sapiens
Category: Metabolite Pathway / Metabolic

## Description
Cardiolipin (CL) is an important component of the inner mitochondrial membrane where it constitutes about 20% of the total lipid composition. It is essential for the optimal function of numerous enzymes that are involved in mitochondrial energy metabolism (Wikipedia). Cardiolipin biosynthesis occurs mainly in the mitochondria, but there also exists an alternative synthesis route for CDP-diacylglycerol that takes place in the endoplasmic reticulum. This second route may supplement this pathway. All membrane-localized enzymes are coloured dark green in the image. First, dihydroxyacetone phosphate (or glycerone phosphate) from glycolysis is used by the cytosolic enzyme glycerol-3-phosphate dehydrogenase [NAD(+)] to synthesize sn-glycerol 3-phosphate. Second, the mitochondrial outer membrane enzyme glycerol-3-phosphate acyltransferase esterifies an acyl-group to the sn-1 position of sn-glycerol 3-phosphate to form 1-acyl-sn-glycerol 3-phosphate (lysophosphatidic acid or LPA). Third, the enzyme 1-acyl-sn-glycerol-3-phosphate acyltransferase converts LPA into phosphatidic acid (PA or 1,2-diacyl-sn-glycerol 3-phosphate) by esterifying an acyl-group to the sn-2 position of the glycerol backbone. PA is then transferred to the inner mitochondrial membrane to continue cardiolipin synthesis. Fourth, magnesium-dependent phosphatidate cytidylyltransferase catalyzes the conversion of PA into CDP-diacylglycerol. Fifth, CDP-diacylglycerol--glycerol-3-phosphate 3-phosphatidyltransferase synthesizes phosphatidylglycerophosphate (PGP). Sixth, phosphatidylglycerophosphatase and protein-tyrosine phosphatase dephosphorylates PGP to form phosphatidylglycerol (PG). Last, cardiolipin synthase catalyzes the synthesis of cardiolipin by transferring a phosphatidyl group from a second CDP-diacylglycerol to PG. It requires a divalent metal cation cofactor.

## References
PMID 16678169, PMID 21173190, PMID 22409430, PMID 16460752, PMID 24549054, PMID 7772607, PMID 14702039, PMID 17974005